One subsystem of AGORA2 Ruminococcus torques ATCC 27756, a genome-scale metabolic model of Ruminococcus torques ATCC 27756, version 2.01: 10 reactions and 12 genes.

reaction | equation | compartment | EC | gene rule | PMID
3,4-Dihydroxy-2-butanone-4-phosphate synthase | D-ribulose 5-phosphate(2-) -> 3,4-dihydroxy-2-butanone 4-phosphate + Formate + H+ | cytosol | 4.1.99.12 | 411460.6.75_6.peg | -
riboflavin synthase | 4-(1-D-Ribitylamino)-5-aminouracil + 3,4-dihydroxy-2-butanone 4-phosphate -> 6,7-Dimethyl-8-(1-D-ribityl)lumazine + 2 H2O + phosphate | cytosol | 2.5.1.9 | 411460.6.76_8.peg | -
riboflavin synthase | 2 6,7-Dimethyl-8-(1-D-ribityl)lumazine -> 4-(1-D-Ribitylamino)-5-aminouracil + Riboflavin | cytosol | 2.5.1.9 | 411460.6.74_10.peg | -
Riboflavin Kinase | ATP + Riboflavin -> ADP + FMN + H+ | cytosol | 2.7.1.26 | 411460.6.225_17_19.peg | -
FMN Adenylyltransferase | ATP + FMN + H+ -> FAD + Diphosphate | cytosol | 2.7.7.2 | 411460.6.225_17_19.peg | -
diaminohydroxyphosphoribosylaminopryrimidine deaminase (25drapp) | 2,5-Diamino-6-(ribosylamino)-4-(3H)-pyrimidinone 5-phosphate + H2O + H+ -> 5-Amino-6-(5-phosphoribosylamino)uracil + Ammonium | cytosol | 3.5.4.26 | 411460.6.73_2_5.peg | -
5-amino-6-(5-phosphoribosylamino)uracil reductase | 5-Amino-6-(5-phosphoribosylamino)uracil + H+ + NADPH -> 5-Amino-6-(5-phosphoribitylamino)uracil + NADP+ | cytosol | 1.1.1.193 | 411460.6.73_2_5.peg | -
GTP cyclohydrolase II | GTP + 3 H2O -> 2,5-Diamino-6-hydroxy-4-(5-phosphoribosylamino)-pyrimidine + Formate + 2 H+ + Diphosphate | cytosol | 3.5.4.25 | 411460.6.75_6.peg | -
diaminohydroxyphosphoribosylaminopyrimidine deaminase | 2,5-Diamino-6-hydroxy-4-(5-phosphoribosylamino)-pyrimidine + H2O + H+ -> 5-Amino-6-(5-phosphoribosylamino)uracil + Ammonium | cytosol | 3.5.4.26 | 411460.6.peg.73 | -
GTP diphosphokinase | ATP + GTP -> AMP + Guanosine 3-diphosphate 5-triphosphate + H+ | cytosol | 2.7.6.5 | (411460.6.peg.1105 and 411460.6.peg.1106 and 411460.6.peg.1108) or 411460.6.peg.1606 or 411460.6.peg.1632 or 411460.6.peg.483 | -

Subsystem: Vitamin B2 metabolism